Path2Models BMID000000141134: Isoquinoline alkaloid biosynthesis
Organism: Clostridium cellulovorans (strain ATCC 35296 / DSM 3052 / OCM 3 / 743B)
3 reactions and 6 genes.
The model assigns no subsystems; reactions are grouped by the KEGG pathway of their KEGG reaction, so a group may be only a fragment of its pathway. Arrows are two-way because the pipeline did not curate directions.

1. 4-(2-Aminoethyl)-1,2-benzenediol:oxygen oxidoreductase(deaminating)(flavin-containing), EC 1.4.3.21, 1.4.3.4, 1.4.3.6, 1.4.9.2
   H2O + dopamine + dioxygen <=> 3,4-dihydroxyphenylacetaldehyde + NH4(+) + hydrogen peroxide  (intracellular)
   Genes: Clocel_1194
   KEGG R04300

2. L-Tyrosine:oxygen oxidoreductase (deaminating), EC 1.4.3.2
   H(+) + H2O + dioxygen + L-tyrosine zwitterion <=> H(+) + NH4(+) + 3-(4-hydroxyphenyl)pyruvate + hydrogen peroxide  (intracellular)
   Genes: Clocel_1948 or Clocel_2059 or Clocel_3179 or Clocel_3812
   KEGG R00729

3. L-tyrosine:2-oxoglutarate aminotransferase, EC 2.6.1.1, 2.6.1.5, 2.6.1.57, 2.6.1.9
   2-oxoglutarate + L-tyrosine zwitterion <=> 3-(4-hydroxyphenyl)pyruvate + L-glutamate  (intracellular)
   Genes: Clocel_1948 or Clocel_2059 or Clocel_3812 or Clocel_3179 or MetaCyc_GIXD_4324_MONOMER
   KEGG R00734

Genes: Clocel_1194, Clocel_1948, Clocel_2059, Clocel_3812, Clocel_3179, MetaCyc_GIXD_4324_MONOMER